One subsystem of model (aimeepotter/Gc_GENRE_2022), a genome-scale metabolic model of an organism or community that the file does not name: 25 reactions and 12 genes.
The model file names no subsystems; reactions are grouped by the subsystem or pathway that their identifiers have in BiGG, VMH, KEGG or MetaCyc, so a group may be only a fragment of its pathway.

1. Acetate reversible transport via proton symport (periplasm)
   Acetate [cytosol] + H [cytosol] -> Acetate [periplasm] + H [periplasm]
   Genes: Orphan

2. Adenine transport via proton symport (reversible) (periplasm)
   Adenine [periplasm] + H [periplasm] -> Adenine [cytosol] + H [cytosol]
   Genes: NGO2009

3. L-alanine transport in via proton symport (periplasm)
   L-Alanine [periplasm] + Sodium [periplasm] -> L-Alanine [cytosol] + Sodium [cytosol]
   Genes: NGO1807 or NGO1787 or NGO1290 or NGO1957

4. CO2 transporter via diffusion (periplasm)
   CO2 [cytosol] -> CO2 [periplasm]
   Genes: Sgene

5. Glycolate transport via proton symport, reversible (periplasm)
   Glycolate [cytosol] + H [cytosol] -> Glycolate [periplasm] + H [periplasm]
   Genes: NGO1449

6. Glycine transport in via proton symport (periplasm)
   Glycine [periplasm] + Sodium [periplasm] -> Glycine [cytosol] + Sodium [cytosol]
   Genes: NGO1807 or NGO1787 or NGO1290

7. Guanine transport in via proton symport (periplasm)
   Guanine [periplasm] + H [periplasm] -> Guanine [cytosol] + H [cytosol]
   Genes: NGO2009

8. H2O transport via diffusion (periplasm)
   H2O [cytosol] -> H2O [periplasm]
   Genes: Sgene

9. L-isoleucine transport out via proton antiport (periplasm)
   L-Isoleucine [periplasm] + Sodium [periplasm] -> L-Isoleucine [cytosol] + Sodium [cytosol]
   Genes: NGO1957

10. Phosphatidate transport via ABC system (n-C12:0, periplasm)
   ATP [cytosol] + H2O [cytosol] + 1-2-didodecanoyl-sn-glycerol-3-phosphate [cytosol] -> ADP [cytosol] + H [cytosol] + 1-2-didodecanoyl-sn-glycerol-3-phosphate [periplasm] + Phosphate [cytosol]
   Genes: NGO1682 and NGO1801

11. Phosphatidate transport via ABC system (n-C14:1, periplasm)
   ATP [cytosol] + H2O [cytosol] + 1-2-ditetradec-7-enoyl-sn-glycerol-3-phosphate [cytosol] -> ADP [cytosol] + H [cytosol] + 1-2-ditetradec-7-enoyl-sn-glycerol-3-phosphate [periplasm] + Phosphate [cytosol]
   Genes: NGO1682 and NGO1801

12. Phosphatidate transport via ABC system (n-C16:0, periplasm)
   ATP [cytosol] + H2O [cytosol] + 1-2-dihexadecanoyl-sn-glycerol-3-phosphate [cytosol] -> ADP [cytosol] + H [cytosol] + 1-2-dihexadecanoyl-sn-glycerol-3-phosphate [periplasm] + Phosphate [cytosol]
   Genes: NGO1682 and NGO1801

13. Phosphatidate transport via ABC system (n-C18:0, periplasm)
   ATP [cytosol] + H2O [cytosol] + 1-2-dioctadecanoyl-sn-glycerol-3-phosphate [cytosol] -> ADP [cytosol] + H [cytosol] + 1-2-dioctadecanoyl-sn-glycerol-3-phosphate [periplasm] + Phosphate [cytosol]
   Genes: NGO1682 and NGO1801

14. Phosphatidylethanolamine transport via ABC system (n-C12:0, periplasm)
   ATP [cytosol] + H2O [cytosol] + phosphatidylethanolamine-didodecanoyl-n-C120 [cytosol] -> ADP [cytosol] + H [cytosol] + phosphatidylethanolamine-didodecanoyl-n-C120 [periplasm] + Phosphate [cytosol]
   Genes: NGO1682 and NGO1801

15. Phosphatidylethanolamine transport via ABC system (n-C14:0, periplasm)
   ATP [cytosol] + H2O [cytosol] + phosphatidylethanolamine-ditetradecanoyl-n-C140 [cytosol] -> ADP [cytosol] + H [cytosol] + phosphatidylethanolamine-ditetradecanoyl-n-C140 [periplasm] + Phosphate [cytosol]
   Genes: NGO1682 and NGO1801

16. Phosphatidylethanolamine transport via ABC system (n-C14:1, periplasm)
   ATP [cytosol] + H2O [cytosol] + phosphatidylethanolamine-ditetradec-7-enoyl-n-C141 [cytosol] -> ADP [cytosol] + H [cytosol] + phosphatidylethanolamine-ditetradec-7-enoyl-n-C141 [periplasm] + Phosphate [cytosol]
   Genes: NGO1682 and NGO1801

17. Phosphatidylethanolamine transport via ABC system (n-C16:0, periplasm)
   ATP [cytosol] + H2O [cytosol] + phosphatidylethanolamine-dihexadecanoyl-n-C160 [cytosol] -> ADP [cytosol] + H [cytosol] + phosphatidylethanolamine-dihexadecanoyl-n-C160 [periplasm] + Phosphate [cytosol]
   Genes: NGO1682 and NGO1801

18. Phosphatidylethanolamine transport via ABC system (n-C18:0, periplasm)
   ATP [cytosol] + H2O [cytosol] + phosphatidylethanolamine-dioctadecanoyl-n-C180 [cytosol] -> ADP [cytosol] + H [cytosol] + phosphatidylethanolamine-dioctadecanoyl-n-C180 [periplasm] + Phosphate [cytosol]
   Genes: NGO1682 and NGO1801

19. Phosphatidylglycerol transport via ABC system (n-C12:0, periplasm)
   ATP [cytosol] + H2O [cytosol] + Phosphatidylglycerol-didodecanoyl-n-C120 [cytosol] -> ADP [cytosol] + H [cytosol] + Phosphatidylglycerol-didodecanoyl-n-C120 [periplasm] + Phosphate [cytosol]
   Genes: NGO1682 and NGO1801

20. Phosphatidylglycerol transport via ABC system (n-C14:0, periplasm)
   ATP [cytosol] + H2O [cytosol] + Phosphatidylglycerol-ditetradecanoyl-n-C140 [cytosol] -> ADP [cytosol] + H [cytosol] + Phosphatidylglycerol-ditetradecanoyl-n-C140 [periplasm] + Phosphate [cytosol]
   Genes: NGO1682 and NGO1801

21. Phosphatidylglycerol transport via ABC system (n-C14:1, periplasm)
   ATP [cytosol] + H2O [cytosol] + Phosphatidylglycerol-ditetradec-7-enoyl-n-C141 [cytosol] -> ADP [cytosol] + H [cytosol] + Phosphatidylglycerol-ditetradec-7-enoyl-n-C141 [periplasm] + Phosphate [cytosol]
   Genes: NGO1682 and NGO1801

22. Phosphatidylglycerol transport via ABC system (n-C16:0, periplasm)
   ATP [cytosol] + H2O [cytosol] + Phosphatidylglycerol-dihexadecanoyl-n-C160 [cytosol] -> ADP [cytosol] + H [cytosol] + Phosphatidylglycerol-dihexadecanoyl-n-C160 [periplasm] + Phosphate [cytosol]
   Genes: NGO1682 and NGO1801

23. Phosphatidylglycerol transport via ABC system (n-C18:0, periplasm)
   ATP [cytosol] + H2O [cytosol] + Phosphatidylglycerol-dioctadecanoyl-n-C180 [cytosol] -> ADP [cytosol] + H [cytosol] + Phosphatidylglycerol-dioctadecanoyl-n-C180 [periplasm] + Phosphate [cytosol]
   Genes: NGO1682 and NGO1801

24. L-proline reversible transport via proton symport (periplasm)
   H [periplasm] + L-Proline [periplasm] -> H [cytosol] + L-Proline [cytosol]
   Genes: NGO1290 or NGO1787

25. Thiamine transport via ABC system (periplasm)
   ATP [cytosol] + H2O [cytosol] + Thiamin [periplasm] -> ADP [cytosol] + H [cytosol] + Phosphate [cytosol] + Thiamin [cytosol]
   Genes: NGO2078 and NGO2056 and Orphan

Genes: Orphan, NGO2009, NGO1807, NGO1787, NGO1290, NGO1957, Sgene, NGO1449, NGO1682, NGO1801, NGO2078, NGO2056

Subsystem: Transport, Inner Membrane